One subsystem of Lactobacillus gasseri 202-4 (Tjmoutinho/Lactobacillus), a genome-scale metabolic model of Lactobacillus gasseri: 3 reactions and 3 genes.
The model file names no subsystems; reactions are grouped by the subsystem or pathway that their identifiers have in BiGG, VMH, KEGG or MetaCyc, so a group may be only a fragment of its pathway.

reaction | equation | compartment | EC | gene rule | PMID
(R)-Glycerate:NAD+ oxidoreductase | NAD + Glycerate ⇌ NADH + H+ + Tartronate semialdehyde | cytosol | 1.1.1.60 | (630527_._3_._peg_._1719 or 630527_._3_._peg_._1720) or (630527_._3_._peg_._1719 or 630527_._3_._peg_._1720) | -
(R)-Glycerate:NADP+ oxidoreductase | NADP + Glycerate ⇌ NADPH + H+ + Tartronate semialdehyde | cytosol | 1.1.1.60 | (630527_._3_._peg_._1719 or 630527_._3_._peg_._1720) or (630527_._3_._peg_._1719 or 630527_._3_._peg_._1720) | -
hydroxypyruvate carboxy-lyase (glycolaldehyde-forming) | H+ + Hydroxypyruvate ⇌ CO2 + Glycolaldehyde | cytosol | 4.1.1.40 | 630527_._3_._peg_._493 | -

Subsystem: Glyoxylate and dicarboxylate metabolism